Biosynthesis of secondary metabolites - Bifidobacterium longum subsp. infantis ATCC 15697 (Tokyo) (part 1 of 2)
KEGG pathway blon01110
Organism: Bifidobacterium longum subsp. infantis ATCC 15697 (Tokyo) (Prokaryotes > Bacteria > Actinomycetota > Bifidobacterium)
Genes are placed on KEGG's reference pathway by orthology. The organism may not use every step.
Class: Pathway map

Valine/isoleucine biosynthesis, pyruvate => valine / 2-oxobutanoate => isoleucine (module M00019, complete in this genome)
Step 1: Pyruvate <=> (S)-2-Acetolactate. (S)-2-Acetolactate + CO2 <=> 2 Pyruvate (R00226, EC 2.2.1.6). Catalysed by acetolactate synthase I/II/III large subunit: BLIJ_0406; acetolactate synthase I/III small subunit: BLIJ_0405.
Step 2: (S)-2-Acetolactate <=> 3-Hydroxy-3-methyl-2-oxobutanoic acid (R05071, EC 1.1.1.86). Catalysed by ketol-acid reductoisomerase: BLIJ_0133, BLIJ_0138.
Step 3: 3-Hydroxy-3-methyl-2-oxobutanoic acid <=> (R)-2,3-Dihydroxy-3-methylbutanoate. (R)-2,3-Dihydroxy-3-methylbutanoate + NADP+ <=> 3-Hydroxy-3-methyl-2-oxobutanoic acid + NADPH + H+ (R04440, EC 1.1.1.86). Catalysed by ketol-acid reductoisomerase: BLIJ_0133, BLIJ_0138.
  Alternative to steps 2-3: (S)-2-Acetolactate => (R)-2,3-Dihydroxy-3-methylbutanoate. (R)-2,3-Dihydroxy-3-methylbutanoate + NADP+ <=> (S)-2-Acetolactate + NADPH + H+ (R04439, EC 1.1.1.86). Catalysed by ketol-acid reductoisomerase: BLIJ_0133, BLIJ_0138.
Step 4: (R)-2,3-Dihydroxy-3-methylbutanoate <=> 3-Methyl-2-oxobutanoic acid. (R)-2,3-Dihydroxy-3-methylbutanoate <=> 3-Methyl-2-oxobutanoic acid + H2O (R04441, EC 4.2.1.9). Catalysed by dihydroxy-acid dehydratase: BLIJ_2211.
Step 5: 3-Methyl-2-oxobutanoic acid <=> L-Valine. L-Valine + 2-Oxoglutarate <=> 3-Methyl-2-oxobutanoic acid + L-Glutamate (R01214, EC 2.6.1.42). Catalysed by branched-chain amino acid aminotransferase: BLIJ_1629.
Step 6: New starting compound: 2-Oxobutanoate <=> (S)-2-Aceto-2-hydroxybutanoate. Pyruvate + 2-Oxobutanoate <=> (S)-2-Aceto-2-hydroxybutanoate + CO2 (R08648, EC 2.2.1.6). Catalysed by acetolactate synthase I/II/III large subunit: BLIJ_0406; acetolactate synthase I/III small subunit: BLIJ_0405.
Step 7: (S)-2-Aceto-2-hydroxybutanoate <=> (R)-3-Hydroxy-3-methyl-2-oxopentanoate (R05069, EC 1.1.1.86). Catalysed by ketol-acid reductoisomerase: BLIJ_0133, BLIJ_0138.
Step 8: (R)-3-Hydroxy-3-methyl-2-oxopentanoate <=> (R)-2,3-Dihydroxy-3-methylpentanoate. (R)-2,3-Dihydroxy-3-methylpentanoate + NADP+ <=> (R)-3-Hydroxy-3-methyl-2-oxopentanoate + NADPH + H+ (R05068, EC 1.1.1.86). Catalysed by ketol-acid reductoisomerase: BLIJ_0133, BLIJ_0138.
Step 9: (R)-2,3-Dihydroxy-3-methylpentanoate <=> (S)-3-Methyl-2-oxopentanoic acid. (R)-2,3-Dihydroxy-3-methylpentanoate <=> (S)-3-Methyl-2-oxopentanoic acid + H2O (R05070, EC 4.2.1.9). Catalysed by dihydroxy-acid dehydratase: BLIJ_2211.
Step 10: (S)-3-Methyl-2-oxopentanoic acid <=> L-Isoleucine. L-Isoleucine + 2-Oxoglutarate <=> (S)-3-Methyl-2-oxopentanoic acid + L-Glutamate (R02199, EC 2.6.1.42). Catalysed by branched-chain amino acid aminotransferase: BLIJ_1629.

Threonine biosynthesis, aspartate => homoserine => threonine (module M00018, complete in this genome)
Step 1: L-Aspartate <=> 4-Phospho-L-aspartate. ATP + L-Aspartate <=> ADP + 4-Phospho-L-aspartate (R00480, EC 2.7.2.4). Catalysed by aspartate kinase: BLIJ_0168.
Step 2: 4-Phospho-L-aspartate <=> L-Aspartate 4-semialdehyde. L-Aspartate 4-semialdehyde + Orthophosphate + NADP+ <=> 4-Phospho-L-aspartate + NADPH + H+ (R02291, EC 1.2.1.11). Catalysed by aspartate-semialdehyde dehydrogenase: BLIJ_0170.
Step 3: L-Aspartate 4-semialdehyde <=> L-Homoserine. L-Homoserine + NAD+ <=> L-Aspartate 4-semialdehyde + NADH + H+ (R01773, EC 1.1.1.3). Catalysed by homoserine dehydrogenase: BLIJ_2391. Alternatively: L-Homoserine + NADP+ <=> L-Aspartate 4-semialdehyde + NADPH + H+ (R01775, EC 1.1.1.3). Catalysed by homoserine dehydrogenase: BLIJ_2391.
Step 4: L-Homoserine <=> O-Phospho-L-homoserine. ATP + L-Homoserine <=> ADP + O-Phospho-L-homoserine (R01771, EC 2.7.1.39). Catalysed by homoserine kinase: BLIJ_2390.
Step 5: O-Phospho-L-homoserine <=> L-Threonine. O-Phospho-L-homoserine + H2O <=> L-Threonine + Orthophosphate (R01466, EC 4.2.3.1). Catalysed by threonine synthase: BLIJ_1913.

Leucine biosynthesis, 2-oxoisovalerate => 2-oxoisocaproate (module M00432, complete in this genome)
Step 1: 3-Methyl-2-oxobutanoic acid + Acetyl-CoA <=> alpha-Isopropylmalate. alpha-Isopropylmalate + CoA <=> Acetyl-CoA + 3-Methyl-2-oxobutanoic acid + H2O (R01213, EC 2.3.3.13). Catalysed by 2-isopropylmalate synthase: BLIJ_0173.
Step 2: alpha-Isopropylmalate <=> (2R,3S)-3-Isopropylmalate. alpha-Isopropylmalate <=> 2-Isopropylmaleate + H2O (R03968, EC 4.2.1.33). Catalysed by 3-isopropylmalate/(R)-2-methylmalate dehydratase large subunit: BLIJ_2400; 3-isopropylmalate/(R)-2-methylmalate dehydratase small subunit: BLIJ_2399. Then: (2R,3S)-3-Isopropylmalate <=> 2-Isopropylmaleate + H2O (R04001, EC 4.2.1.33). Catalysed by 3-isopropylmalate/(R)-2-methylmalate dehydratase large subunit: BLIJ_2400; 3-isopropylmalate/(R)-2-methylmalate dehydratase small subunit: BLIJ_2399.
Step 3: (2R,3S)-3-Isopropylmalate => 4-Methyl-2-oxopentanoate. (2R,3S)-3-Isopropylmalate + NAD+ <=> (2S)-2-Isopropyl-3-oxosuccinate + NADH + H+ (R04426, EC 1.1.1.85). Catalysed by 3-isopropylmalate dehydrogenase: BLIJ_2147. Then: 4-Methyl-2-oxopentanoate + CO2 <=> (2S)-2-Isopropyl-3-oxosuccinate (R01652). Non-enzymatic.

Histidine biosynthesis, PRPP => histidine (module M00026, partly present)
Step 1: 5-Phospho-alpha-D-ribose 1-diphosphate <=> 1-(5-Phospho-D-ribosyl)-ATP. 1-(5-Phospho-D-ribosyl)-ATP + Diphosphate <=> ATP + 5-Phospho-alpha-D-ribose 1-diphosphate (R01071, EC 2.4.2.17). Catalysed by ATP phosphoribosyltransferase: BLIJ_1410.
Step 2: 1-(5-Phospho-D-ribosyl)-ATP <=> Phosphoribosyl-AMP. 1-(5-Phospho-D-ribosyl)-ATP + H2O <=> Phosphoribosyl-AMP + Diphosphate (R04035, EC 3.6.1.31). Catalysed by phosphoribosyl-ATP pyrophosphohydrolase: BLIJ_1411.
Step 3: Phosphoribosyl-AMP <=> 5-(5-Phospho-D-ribosylaminoformimino)-1-(5-phosphoribosyl)-imidazole-4-carboxamide. Phosphoribosyl-AMP + H2O <=> 5-(5-Phospho-D-ribosylaminoformimino)-1-(5-phosphoribosyl)-imidazole-4-carboxamide (R04037, EC 3.5.4.19). Catalysed by phosphoribosyl-AMP cyclohydrolase: BLIJ_1088.
Step 4: 5-(5-Phospho-D-ribosylaminoformimino)-1-(5-phosphoribosyl)-imidazole-4-carboxamide <=> N-(5'-Phospho-D-1'-ribulosylformimino)-5-amino-1-(5''-phospho-D-ribosyl)-4-imidazolecarboxamide (R04640, EC 5.3.1.16). Catalysed by phosphoribosyl isomerase A: BLIJ_0844.
Step 5: N-(5'-Phospho-D-1'-ribulosylformimino)-5-amino-1-(5''-phospho-D-ribosyl)-4-imidazolecarboxamide <=> D-erythro-1-(Imidazol-4-yl)glycerol 3-phosphate. N-(5'-Phospho-D-1'-ribulosylformimino)-5-amino-1-(5''-phospho-D-ribosyl)-4-imidazolecarboxamide + L-Glutamine <=> D-erythro-1-(Imidazol-4-yl)glycerol 3-phosphate + 1-(5'-Phosphoribosyl)-5-amino-4-imidazolecarboxamide + L-Glutamate (R04558, EC 4.3.2.10). Catalysed by imidazole glycerol-phosphate synthase subunit HisF: BLIJ_1087; imidazole glycerol-phosphate synthase subunit HisH: BLIJ_0843.
Step 6: D-erythro-1-(Imidazol-4-yl)glycerol 3-phosphate <=> 3-(Imidazol-4-yl)-2-oxopropyl phosphate. D-erythro-1-(Imidazol-4-yl)glycerol 3-phosphate <=> 3-(Imidazol-4-yl)-2-oxopropyl phosphate + H2O (R03457, EC 4.2.1.19). Catalysed by imidazoleglycerol-phosphate dehydratase: BLIJ_0841.
Step 7: 3-(Imidazol-4-yl)-2-oxopropyl phosphate <=> L-Histidinol phosphate. L-Histidinol phosphate + 2-Oxoglutarate <=> 3-(Imidazol-4-yl)-2-oxopropyl phosphate + L-Glutamate (R03243, EC 2.6.1.9). Catalysed by histidinol-phosphate aminotransferase: BLIJ_0840.
Step 8: L-Histidinol phosphate <=> L-Histidinol. Reaction R03013. No gene is listed for this step.
Step 9: L-Histidinol <=> L-Histidinal. L-Histidinol + NAD+ <=> L-Histidinal + NADH + H+ (R03012, EC 1.1.1.23). Catalysed by histidinol dehydrogenase: BLIJ_0839.
Step 10: L-Histidinal <=> L-Histidine. L-Histidinal + H2O + NAD+ <=> L-Histidine + NADH + H+ (R01163, EC 1.1.1.23). Catalysed by histidinol dehydrogenase: BLIJ_0839.

Riboflavin biosynthesis, plants and bacteria, GTP => riboflavin/FMN/FAD (module M00125, partly present)
Step 1: GTP <=> 2,5-Diamino-6-(5-phospho-D-ribosylamino)pyrimidin-4(3H)-one. GTP + 4 H2O <=> Formate + 2,5-Diamino-6-(5-phospho-D-ribosylamino)pyrimidin-4(3H)-one + 2 Orthophosphate (R00425, EC 3.5.4.25). Catalysed by 3,4-dihydroxy 2-butanone 4-phosphate synthase / GTP cyclohydrolase II: BLIJ_0395.
Step 2: 2,5-Diamino-6-(5-phospho-D-ribosylamino)pyrimidin-4(3H)-one <=> 5-Amino-6-(5'-phosphoribosylamino)uracil. 2,5-Diamino-6-(5-phospho-D-ribosylamino)pyrimidin-4(3H)-one + H2O <=> 5-Amino-6-(5'-phosphoribosylamino)uracil + Ammonia (R03459, EC 3.5.4.26). Catalysed by diaminohydroxyphosphoribosylaminopyrimidine deaminase / 5-amino-6-(5-phosphoribosylamino)uracil reductase: BLIJ_0393.
Step 3: 5-Amino-6-(5'-phosphoribosylamino)uracil <=> 5-Amino-6-(5'-phospho-D-ribitylamino)uracil. 5-Amino-6-(5'-phospho-D-ribitylamino)uracil + NADP+ <=> 5-Amino-6-(5'-phosphoribosylamino)uracil + NADPH + H+ (R03458, EC 1.1.1.193). Catalysed by diaminohydroxyphosphoribosylaminopyrimidine deaminase / 5-amino-6-(5-phosphoribosylamino)uracil reductase: BLIJ_0393.
Step 4: 5-Amino-6-(5'-phospho-D-ribitylamino)uracil <=> 5-Amino-6-(1-D-ribitylamino)uracil. Reaction R07280. No gene is listed for this step.
Step 5: New starting compound: D-Ribulose 5-phosphate <=> L-3,4-Dihydroxybutan-2-one 4-phosphate. D-Ribulose 5-phosphate <=> L-3,4-Dihydroxybutan-2-one 4-phosphate + Formate (R07281, EC 4.1.99.12). Catalysed by 3,4-dihydroxy 2-butanone 4-phosphate synthase / GTP cyclohydrolase II: BLIJ_0395.
Step 6: 5-Amino-6-(1-D-ribitylamino)uracil + L-3,4-Dihydroxybutan-2-one 4-phosphate <=> 6,7-Dimethyl-8-(D-ribityl)lumazine. 5-Amino-6-(1-D-ribitylamino)uracil + L-3,4-Dihydroxybutan-2-one 4-phosphate <=> 6,7-Dimethyl-8-(D-ribityl)lumazine + 2 H2O + Orthophosphate (R04457, EC 2.5.1.78). Catalysed by 6,7-dimethyl-8-ribityllumazine synthase: BLIJ_0396.
Step 7: 6,7-Dimethyl-8-(D-ribityl)lumazine <=> Riboflavin. 2 6,7-Dimethyl-8-(D-ribityl)lumazine <=> Riboflavin + 5-Amino-6-(1-D-ribitylamino)uracil (R00066, EC 2.5.1.9). Catalysed by riboflavin synthase: BLIJ_0394.
Step 8: Riboflavin <=> FMN. ATP + Riboflavin <=> ADP + FMN (R00549, EC 2.7.1.26). Catalysed by riboflavin kinase / FMN adenylyltransferase: BLIJ_2269.
Step 9: FMN <=> FAD. ATP + FMN <=> Diphosphate + FAD (R00161, EC 2.7.7.2). Catalysed by riboflavin kinase / FMN adenylyltransferase: BLIJ_2269.

C5 isoprenoid biosynthesis, non-mevalonate pathway (module M00096, partly present)
Step 1: D-Glyceraldehyde 3-phosphate + Pyruvate <=> 1-Deoxy-D-xylulose 5-phosphate. Pyruvate + D-Glyceraldehyde 3-phosphate <=> 1-Deoxy-D-xylulose 5-phosphate + CO2 (R05636, EC 2.2.1.7). Catalysed by 1-deoxy-D-xylulose-5-phosphate synthase: BLIJ_2056.
Step 2: 1-Deoxy-D-xylulose 5-phosphate <=> 2-C-Methyl-D-erythritol 4-phosphate. 2-C-Methyl-D-erythritol 4-phosphate + NADP+ <=> 1-Deoxy-D-xylulose 5-phosphate + NADPH + H+ (R05688, EC 1.1.1.267). Catalysed by 1-deoxy-D-xylulose-5-phosphate reductoisomerase: BLIJ_0794.
Step 3: 2-C-Methyl-D-erythritol 4-phosphate <=> 4-(Cytidine 5'-diphospho)-2-C-methyl-D-erythritol. 2-C-Methyl-D-erythritol 4-phosphate + CTP <=> 4-(Cytidine 5'-diphospho)-2-C-methyl-D-erythritol + Diphosphate (R05633, EC 2.7.7.60). Catalysed by 2-C-methyl-D-erythritol 4-phosphate cytidylyltransferase: BLIJ_0360.
Step 4: 4-(Cytidine 5'-diphospho)-2-C-methyl-D-erythritol <=> 2-Phospho-4-(cytidine 5'-diphospho)-2-C-methyl-D-erythritol. 4-(Cytidine 5'-diphospho)-2-C-methyl-D-erythritol + ATP <=> 2-Phospho-4-(cytidine 5'-diphospho)-2-C-methyl-D-erythritol + ADP (R05634, EC 2.7.1.148). Catalysed by 4-diphosphocytidyl-2-C-methyl-D-erythritol kinase: BLIJ_2557.
Step 5: 2-Phospho-4-(cytidine 5'-diphospho)-2-C-methyl-D-erythritol <=> 2-C-Methyl-D-erythritol 2,4-cyclodiphosphate. 2-Phospho-4-(cytidine 5'-diphospho)-2-C-methyl-D-erythritol <=> 2-C-Methyl-D-erythritol 2,4-cyclodiphosphate + CMP (R05637, EC 4.6.1.12). Catalysed by 2-C-methyl-D-erythritol 2,4-cyclodiphosphate synthase: BLIJ_1818.
Step 6: 2-C-Methyl-D-erythritol 2,4-cyclodiphosphate <=> 1-Hydroxy-2-methyl-2-butenyl 4-diphosphate. 2-C-Methyl-D-erythritol 2,4-cyclodiphosphate + 2 Reduced ferredoxin <=> 1-Hydroxy-2-methyl-2-butenyl 4-diphosphate + H2O + 2 Oxidized ferredoxin (R08689, EC 1.17.7.1). Catalysed by (E)-4-hydroxy-3-methylbut-2-enyl-diphosphate synthase: BLIJ_0795. Alternatively: 1-Hydroxy-2-methyl-2-butenyl 4-diphosphate + H2O + Oxidized flavodoxin <=> 2-C-Methyl-D-erythritol 2,4-cyclodiphosphate + Reduced flavodoxin (R10859, EC 1.17.7.3). Catalysed by (E)-4-hydroxy-3-methylbut-2-enyl-diphosphate synthase: BLIJ_0795.
Step 7: 1-Hydroxy-2-methyl-2-butenyl 4-diphosphate <=> Isopentenyl diphosphate. 1-Hydroxy-2-methyl-2-butenyl 4-diphosphate + 2 Reduced ferredoxin + 2 H+ <=> Isopentenyl diphosphate + 2 Oxidized ferredoxin + H2O (R05884, EC 1.17.7.4). Catalysed by 4-hydroxy-3-methylbut-2-en-1-yl diphosphate reductase: BLIJ_0914.
Step 8: Isopentenyl diphosphate <=> Dimethylallyl diphosphate. Reaction R01123. No gene is listed for this step.

Lysine biosynthesis, DAP aminotransferase pathway, aspartate => lysine (module M00527, partly present)
Step 1: L-Aspartate <=> 4-Phospho-L-aspartate. Reaction R00480 (BLIJ_0168), as in step 1 of module M00018.
Step 2: 4-Phospho-L-aspartate <=> L-Aspartate 4-semialdehyde. Reaction R02291 (BLIJ_0170), as in step 2 of module M00018.
Step 3: L-Aspartate 4-semialdehyde <=> (2S,4S)-4-Hydroxy-2,3,4,5-tetrahydrodipicolinate. L-Aspartate 4-semialdehyde + Pyruvate <=> (2S,4S)-4-Hydroxy-2,3,4,5-tetrahydrodipicolinate + H2O (R10147, EC 4.3.3.7). Catalysed by 4-hydroxy-tetrahydrodipicolinate synthase: BLIJ_0656, BLIJ_2112, BLIJ_2423.
Step 4: (2S,4S)-4-Hydroxy-2,3,4,5-tetrahydrodipicolinate <=> 2,3,4,5-Tetrahydrodipicolinate. 2,3,4,5-Tetrahydrodipicolinate + NAD+ + H2O <=> (2S,4S)-4-Hydroxy-2,3,4,5-tetrahydrodipicolinate + NADH + H+ (R04198, EC 1.17.1.8). Catalysed by 4-hydroxy-tetrahydrodipicolinate reductase: BLIJ_2113. Alternatively: 2,3,4,5-Tetrahydrodipicolinate + NADP+ + H2O <=> (2S,4S)-4-Hydroxy-2,3,4,5-tetrahydrodipicolinate + NADPH + H+ (R04199, EC 1.17.1.8). Catalysed by 4-hydroxy-tetrahydrodipicolinate reductase: BLIJ_2113.
Step 5: 2,3,4,5-Tetrahydrodipicolinate <=> LL-2,6-Diaminoheptanedioate. Reaction R07613. No gene is listed for this step.
Step 6: LL-2,6-Diaminoheptanedioate <=> meso-2,6-Diaminoheptanedioate (R02735, EC 5.1.1.7). Catalysed by diaminopimelate epimerase: BLIJ_0784.
Step 7: meso-2,6-Diaminoheptanedioate <=> L-Lysine. meso-2,6-Diaminoheptanedioate <=> L-Lysine + CO2 (R00451, EC 4.1.1.20). Catalysed by diaminopimelate decarboxylase: BLIJ_2392.

Shikimate pathway, phosphoenolpyruvate + erythrose-4P => chorismate (module M00022, partly present)
Step 1: Phosphoenolpyruvate + D-Erythrose 4-phosphate <=> 2-Dehydro-3-deoxy-D-arabino-heptonate 7-phosphate. Phosphoenolpyruvate + D-Erythrose 4-phosphate + H2O <=> 2-Dehydro-3-deoxy-D-arabino-heptonate 7-phosphate + Orthophosphate (R01826, EC 2.5.1.54). Catalysed by 3-deoxy-7-phosphoheptulonate synthase: BLIJ_0364, BLIJ_0365.
Step 2: 2-Dehydro-3-deoxy-D-arabino-heptonate 7-phosphate <=> 3-Dehydroquinate. 2-Dehydro-3-deoxy-D-arabino-heptonate 7-phosphate <=> 3-Dehydroquinate + Orthophosphate (R03083, EC 4.2.3.4). Catalysed by shikimate kinase / 3-dehydroquinate synthase: BLIJ_1652.
Step 3: 3-Dehydroquinate <=> 3-Dehydroshikimate. 3-Dehydroquinate <=> 3-Dehydroshikimate + H2O (R03084, EC 4.2.1.10). Catalysed by 3-dehydroquinate dehydratase II: BLIJ_1651.
Step 4: 3-Dehydroshikimate <=> Shikimate. Reaction R02413. No gene is listed for this step.
Step 5: Shikimate <=> Shikimate 3-phosphate. ATP + Shikimate <=> ADP + Shikimate 3-phosphate (R02412, EC 2.7.1.71). Catalysed by shikimate kinase / 3-dehydroquinate synthase: BLIJ_1652.
Step 6: Shikimate 3-phosphate <=> 5-O-(1-Carboxyvinyl)-3-phosphoshikimate. Phosphoenolpyruvate + Shikimate 3-phosphate <=> Orthophosphate + 5-O-(1-Carboxyvinyl)-3-phosphoshikimate (R03460, EC 2.5.1.19). Catalysed by 3-phosphoshikimate 1-carboxyvinyltransferase: BLIJ_1793.
Step 7: 5-O-(1-Carboxyvinyl)-3-phosphoshikimate <=> Chorismate. 5-O-(1-Carboxyvinyl)-3-phosphoshikimate <=> Chorismate + Orthophosphate (R01714, EC 4.2.3.5). Catalysed by chorismate synthase: BLIJ_1653.

Ornithine-ammonia cycle (module M00978, partly present)
Step 1: Ammonia <=> L-Glutamine. ATP + L-Glutamate + Ammonia <=> ADP + Orthophosphate + L-Glutamine (R00253, EC 6.3.1.2). Catalysed by glutamine synthetase: BLIJ_0846, BLIJ_1959.
Step 2: L-Glutamine <=> Carbamoyl phosphate. 2 ATP + L-Glutamine + HCO3- + H2O <=> 2 ADP + Orthophosphate + L-Glutamate + Carbamoyl phosphate (R00575, EC 6.3.5.5). Catalysed by carbamoyl-phosphate synthase large subunit: BLIJ_0750; carbamoyl-phosphate synthase small subunit: BLIJ_0749.
Step 3: Carbamoyl phosphate <=> L-Citrulline. Carbamoyl phosphate + L-Ornithine <=> Orthophosphate + L-Citrulline (R01398, EC 2.1.3.3). Catalysed by ornithine carbamoyltransferase: BLIJ_1943.
Step 4: L-Citrulline <=> N-(L-Arginino)succinate. ATP + L-Citrulline + L-Aspartate <=> AMP + Diphosphate + N-(L-Arginino)succinate (R01954, EC 6.3.4.5). Catalysed by argininosuccinate synthase: BLIJ_1941.
Step 5: N-(L-Arginino)succinate <=> L-Arginine. N-(L-Arginino)succinate <=> Fumarate + L-Arginine (R01086, EC 4.3.2.1). Catalysed by argininosuccinate lyase: BLIJ_1940.
Step 6: L-Arginine <=> CO2 + Ammonia. Reaction R13308. No gene is listed for this step.

Phenylalanine biosynthesis, chorismate => phenylpyruvate => phenylalanine (module M00024, partly present)
Step 1: Chorismate <=> Prephenate (R01715, EC 5.4.99.5). Catalysed by chorismate mutase: BLIJ_0277; chorismate mutase / prephenate dehydratase: BLIJ_0935.
Step 2: Prephenate <=> Phenylpyruvate. Prephenate <=> Phenylpyruvate + H2O + CO2 (R01373, EC 4.2.1.51). Catalysed by chorismate mutase / prephenate dehydratase: BLIJ_0935.
Step 3: Phenylpyruvate <=> L-Phenylalanine. L-Phenylalanine + 2-Oxoglutarate <=> Phenylpyruvate + L-Glutamate (R00694, EC 2.6.1.1, 2.6.1.9). Catalysed by aspartate aminotransferase: BLIJ_0495, BLIJ_2371; histidinol-phosphate aminotransferase: BLIJ_0840; aspartate aminotransferase: BLIJ_1484.

C10-C20 isoprenoid biosynthesis, bacteria (module M00364, partly present)
Step 1: Dimethylallyl diphosphate + Isopentenyl diphosphate <=> Geranyl diphosphate. Dimethylallyl diphosphate + Isopentenyl diphosphate <=> Diphosphate + Geranyl diphosphate (R01658, EC 2.5.1.1). Catalysed by geranylgeranyl diphosphate synthase, type I: BLIJ_0975.
Step 2: Geranyl diphosphate + Isopentenyl diphosphate <=> trans,trans-Farnesyl diphosphate. Geranyl diphosphate + Isopentenyl diphosphate <=> Diphosphate + trans,trans-Farnesyl diphosphate (R02003, EC 2.5.1.10). Catalysed by geranylgeranyl diphosphate synthase, type I: BLIJ_0975.
Step 3: trans,trans-Farnesyl diphosphate + Isopentenyl diphosphate <=> Geranylgeranyl diphosphate. trans,trans-Farnesyl diphosphate + Isopentenyl diphosphate <=> Diphosphate + Geranylgeranyl diphosphate (R02061, EC 2.5.1.29). Catalysed by geranylgeranyl diphosphate synthase, type I: BLIJ_0975.

Trehalose biosynthesis, D-glucose-1P => trehalose (module M00565, partly present)
Step 1: D-Glucose 1-phosphate <=> ADP-glucose. ATP + D-Glucose 1-phosphate <=> Diphosphate + ADP-glucose (R00948, EC 2.7.7.27). Catalysed by glucose-1-phosphate adenylyltransferase: BLIJ_1643.
Step 2: ADP-glucose <=> Amylose. Reaction R02421. No gene is listed for this step.
Step 3: Amylose <=> Starch (R02110, EC 2.4.1.18). Catalysed by 1,4-alpha-glucan branching enzyme: BLIJ_1820.
Step 4: Starch <=> Maltodextrin. Starch + n H2O <=> (n+1) Maltodextrin (R11261, EC 3.2.1.68). Catalysed by isoamylase: BLIJ_1799, BLIJ_2315.
Step 5: Maltodextrin <=> 1-alpha-D-[(1->4)-alpha-D-Glucosyl](n-1)-alpha-D-glucopyranoside. Reaction R01824. No gene is listed for this step.
Step 6: 1-alpha-D-[(1->4)-alpha-D-Glucosyl](n-1)-alpha-D-glucopyranoside <=> alpha,alpha-Trehalose. Reaction R11256. No gene is listed for this step.

Further reactions
  L-Glutamate <=> L-Glutamyl-tRNA(Glu). tRNA(Glu) + L-Glutamate + ATP <=> L-Glutamyl-tRNA(Glu) + Diphosphate + AMP (R05578, EC 6.1.1.17). Catalysed by glutamyl-tRNA synthetase: BLIJ_0194.
  Uroporphyrinogen III <=> Coproporphyrinogen III. Uroporphyrinogen III <=> Coproporphyrinogen III + 4 CO2 (R03197, EC 4.1.1.37). Catalysed by uroporphyrinogen decarboxylase: BLIJ_0766.
  2-Phosphoglycolate <=> Glycolate. 2-Phosphoglycolate + H2O <=> Glycolate + Orthophosphate (R01334, EC 3.1.3.18). Catalysed by phosphoglycolate phosphatase: BLIJ_1201.
  Glycine <=> L-Serine. 5,10-Methylenetetrahydrofolate + Glycine + H2O <=> Tetrahydrofolate + L-Serine (R00945, EC 2.1.2.1). Catalysed by glycine hydroxymethyltransferase: BLIJ_1912.
  Glycine <=> Ammonia. Glycine + Tetrahydrofolate + NAD+ <=> 5,10-Methylenetetrahydrofolate + Ammonia + CO2 + NADH + H+ (R01221, EC 1.4.1.27). Catalysed by dihydrolipoyl dehydrogenase: BLIJ_1957; glycine cleavage system H protein: BLIJ_2150.
  1,4-Dihydroxy-2-naphthoate + all-trans-Polyprenyl diphosphate <=> Demethylmenaquinol. all-trans-Polyprenyl diphosphate + 1,4-Dihydroxy-2-naphthoate <=> Demethylmenaquinol + Diphosphate + CO2 (R10757, EC 2.5.1.74). Catalysed by 1,4-dihydroxy-2-naphthoate polyprenyltransferase: BLIJ_2237.
  Indoleglycerol phosphate <=> Indole. Indoleglycerol phosphate <=> Indole + D-Glyceraldehyde 3-phosphate (R02340, EC 4.2.1.20). Catalysed by tryptophan synthase alpha chain: BLIJ_1414; tryptophan synthase beta chain: BLIJ_1415.
  L-Methionine <=> S-Adenosyl-L-methionine. Orthophosphate + Diphosphate + S-Adenosyl-L-methionine <=> ATP + L-Methionine + H2O (R00177, EC 2.5.1.6). Catalysed by S-adenosylmethionine synthetase: BLIJ_2213.
  Acetyl-CoA + Oxaloacetate <=> Citrate. Citrate + CoA <=> Acetyl-CoA + H2O + Oxaloacetate (R00351, EC 2.3.3.1). Catalysed by citrate synthase: BLIJ_0599.
  Citrate <=> cis-Aconitate. Citrate <=> cis-Aconitate + H2O (R01325, EC 4.2.1.3). Catalysed by aconitate hydratase: BLIJ_0949.
  cis-Aconitate <=> Isocitrate. Isocitrate <=> cis-Aconitate + H2O (R01900, EC 4.2.1.3). Catalysed by aconitate hydratase: BLIJ_0949.
  Chorismate <=> Anthranilate. Chorismate + Ammonia <=> Anthranilate + Pyruvate + H2O (R00985, EC 4.1.3.27). Catalysed by anthranilate synthase component I: BLIJ_1089.
  Chorismate <=> Anthranilate. Chorismate + L-Glutamine <=> Anthranilate + Pyruvate + L-Glutamate (R00986, EC 4.1.3.27). Catalysed by anthranilate synthase component I: BLIJ_1089.
  Anthranilate <=> N-(5-Phospho-D-ribosyl)anthranilate. N-(5-Phospho-D-ribosyl)anthranilate + Diphosphate <=> Anthranilate + 5-Phospho-alpha-D-ribose 1-diphosphate (R01073, EC 2.4.2.18). Catalysed by anthranilate phosphoribosyltransferase: BLIJ_0971.
  N-(5-Phospho-D-ribosyl)anthranilate <=> 1-(2-Carboxyphenylamino)-1-deoxy-D-ribulose 5-phosphate (R03509, EC 5.3.1.24). Catalysed by phosphoribosyl isomerase A: BLIJ_0844.
  Indoleglycerol phosphate <=> L-Tryptophan. L-Serine + Indoleglycerol phosphate <=> L-Tryptophan + D-Glyceraldehyde 3-phosphate + H2O (R02722, EC 4.2.1.20). Catalysed by tryptophan synthase alpha chain: BLIJ_1414; tryptophan synthase beta chain: BLIJ_1415.
  dTDP-glucose <=> dTDP-4-oxo-6-deoxy-D-glucose. dTDP-glucose <=> dTDP-4-oxo-6-deoxy-D-glucose + H2O (R06513, EC 4.2.1.46). Catalysed by dTDP-glucose 4,6-dehydratase: BLIJ_2461.
  L-Arogenate <=> L-Phenylalanine. L-Arogenate <=> L-Phenylalanine + H2O + CO2 (R00691, EC 4.2.1.51). Catalysed by chorismate mutase / prephenate dehydratase: BLIJ_0935.
  L-Glutamate + L-Cysteine => gamma-L-Glutamyl-L-cysteine. ATP + L-Glutamate + L-Cysteine <=> ADP + Orthophosphate + gamma-L-Glutamyl-L-cysteine (R00894, EC 6.3.2.2). Catalysed by glutamate---cysteine ligase: BLIJ_0622.
  trans,trans-Farnesyl diphosphate <=> di-trans,poly-cis-Undecaprenyl diphosphate. trans,trans-Farnesyl diphosphate + 8 Isopentenyl diphosphate <=> di-trans,poly-cis-Undecaprenyl diphosphate + 8 Diphosphate (R06447, EC 2.5.1.31). Catalysed by undecaprenyl diphosphate synthase: BLIJ_0798.
  Acetyl-CoA <=> Malonyl-CoA. ATP + Acetyl-CoA + HCO3- <=> ADP + Orthophosphate + Malonyl-CoA (R00742, EC 6.4.1.2). Catalysed by acetyl-CoA/propionyl-CoA/long-chain acyl-CoA carboxylase, biotin carboxylase, biotin carboxyl carrier protein: BLIJ_2359.
  Acetaldehyde <=> Acetate. Acetaldehyde + NAD+ + H2O <=> Acetate + NADH + H+ (R00710, EC 1.2.1.3). Catalysed by aldehyde dehydrogenase (NAD+): BLIJ_2033.
  cis-beta-D-Glucosyl-2-hydroxycinnamate <=> cis-2-Hydroxycinnamate. cis-beta-D-Glucosyl-2-hydroxycinnamate + H2O <=> cis-2-Hydroxycinnamate + D-Glucose (R04998, EC 3.2.1.21). Catalysed by beta-glucosidase: BLIJ_0630; beta-glucosidase: BLIJ_1972.
  Malonyl-CoA <=> Dodecanoyl-[acyl-carrier protein]. Malonyl-CoA + Acetyl-CoA <=> Dodecanoyl-[acyl-carrier protein] (R11671). Catalysed by 3-oxoacyl-[acyl-carrier protein] reductase: BLIJ_0152.
